UDP-alpha-D-glucose biosynthesis I in an organism or community that the file does not name
Subsystem of SRR22360819_bin.26 (ParkinsonLab/Chicken_microbiome), a genome-scale metabolic model of an organism or community that the file does not name. It holds 6 reactions and 3 genes.

- Glucose-1-phosphate + UTP <=> PPi + UDP-glucose in the cytosol. UTP:alpha-D-glucose-1-phosphate uridylyltransferase (EC 2.7.7.64, 2.7.7.9), encoded by k141_154578_3596_2763.
- Glucose-1-phosphate <=> D-glucose-6-phosphate in the cytosol. alpha-D-Glucose 1-phosphate 1,6-phosphomutase (EC 5.4.2.2, 2.7.5.1), encoded by k141_60154_6462_4954.
- Ribose 1-phosphate <=> ribose-5-phosphate in the cytosol. D-Ribose 1,5-phosphomutase (EC 5.4.2.7, 2.7.5.6), encoded by k141_158960_7090_8205 or k141_60154_6462_4954.
- alpha-D-Hexose 1-phosphate <=> alpha-D-Hexose 6-phosphate in the cytosol. alpha-D-Hexose 1-phosphate 1,6-phosphomutase (EC 5.4.2.2, 2.7.5.1), encoded by k141_60154_6462_4954.
- Glucose-1-phosphate <=> beta-D-Glucose 6-phosphate in the cytosol. alpha-D-glucose 1,6-phosphomutase (EC 5.4.2.2, 2.7.5.1), encoded by k141_60154_6462_4954.
- Ribose 1-phosphate <=> alpha-D-Ribose 5-phosphate in the cytosol. D-Ribose 1,5-phosphomutase (EC 5.4.2.7, 2.7.5.6), encoded by k141_158960_7090_8205 or k141_60154_6462_4954.